One subsystem of KBase model GCF_000013665.1, a genome-scale metabolic model of Saccharophagus degradans 2-40: 3 reactions and 2 genes.
The model file names no subsystems; reactions are grouped by the subsystem or pathway that their identifiers have in BiGG, VMH, KEGG or MetaCyc, so a group may be only a fragment of its pathway.

1. Na+/Proline-L symporter
   L-Proline [extracellular space] + Na+ [extracellular space] <=> L-Proline [cytosol] + Na+ [cytosol]
   Genes: SDE_RS06280

2. L-lactate reversible transport via proton symport
   H+ [extracellular space] + L-Lactate [extracellular space] <=> H+ [cytosol] + L-Lactate [cytosol]
   Genes: SDE_RS14990

3. calcium transport in/out via proton antiporter, EC 2.A.19.-.-
   Ca2+ [extracellular space] + H+ [cytosol] => Ca2+ [cytosol] + H+ [extracellular space]

Genes: SDE_RS06280, SDE_RS14990

Subsystem: Transport, extracellular